lista-GEM (LabFisUFV/lista-GEM): Vitamin B6 metabolism
Organism: an organism or community that the file does not name
8 reactions and 4 genes.
The model file names no subsystems; reactions are grouped by the subsystem or pathway that their identifiers have in BiGG, VMH, KEGG or MetaCyc, so a group may be only a fragment of its pathway.

reaction | equation | compartment | EC | gene rule | PMID
4-hydroxy-L-threonine synthase | 4-(phosphonooxy)-L-threonine + H2O → 4-hydroxy-L-threonine + phosphate | cytoplasm | 4.2.3.1 | ODQ70948.1 | -
phosphoserine transaminase | 3-phospho-hydroxypyruvate + L-glutamate → 2-oxoglutarate + 3-phospho-serine | cytoplasm | 2.6.1.52 | ODQ72647.1 | -
pyridoxamine 5'-phosphate oxidase | H2O + oxygen + pyridoxamine 5'-phosphate → ammonium + hydrogen peroxide + pyridoxal 5'-phosphate | cytoplasm | 1.4.3.5 | ODQ75425.1 | -
pyridoxine 5'-phosphate oxidase | oxygen + pyridoxine 5'-phosphate ⇌ hydrogen peroxide + pyridoxal 5'-phosphate | cytoplasm | 1.4.3.5 | ODQ75425.1 | -
pyridoxine oxidase | oxygen + pyridoxine → hydrogen peroxide + pyridoxal | cytoplasm | 1.4.3.5 | ODQ75425.1 | -
pyridoxal oxidase | ammonium + 2 H2O + 0.5 oxygen + pyridoxal → 2 hydrogen peroxide + pyridoxamine | cytoplasm | 1.4.3.5 | ODQ75425.1 | -
threonine synthase | H2O + O-phospho-L-homoserine → L-threonine + phosphate | cytoplasm | 4.2.3.1 | ODQ70948.1 | -
pyridoxine kinase | ATP + pyridoxine → ADP + H+ + pyridoxine 5'-phosphate | cytoplasm | 2.7.1.35 | ODQ75807.1 | -